Organism: Homo sapiens
Category: Metabolite Pathway / Metabolic

## Description
A triglyceride (TG, triacylglycerol, TAG, or triacylglyceride) is an ester derived from glycerol and three fatty acids. Triglycerides are the main constituents of body fat in humans and other animals, as well as vegetable fat. They are also present in the blood to enable the bidirectional transference of adipose fat and blood glucose from the liver, and are a major component of human skin oils. (Wikipedia) De novo biosynthesis of triglycerides is also known as the phosphatidic acid pathway, and it is mainly associated with the liver and adipose tissue. All membrane-localized enzymes are coloured dark green in the image. First, dihydroxyacetone phosphate (or glycerone phosphate) from glycolysis is used by the cytosolic enzyme glycerol-3-phosphate dehydrogenase [NAD(+)] to synthesize sn-glycerol 3-phosphate. Second, the mitochondrial outer membrane enzyme glycerol-3-phosphate acyltransferase esterifies an acyl-group to the sn-1 position of sn-glycerol 3-phosphate to form 1-acyl-sn-glycerol 3-phosphate (lysophosphatidic acid or LPA). The next three steps are localized to the endoplasmic reticulum membrane. The enzyme 1-acyl-sn-glycerol-3-phosphate acyltransferase converts LPA into phosphatidic acid (1,2-diacyl-sn-glycerol 3-phosphate) by esterifying an acyl-group to the sn-2 position of the glycerol backbone. Next, magnesium-dependent phosphatidate phosphatase catalyzes the conversion of phosphatidic acid into diacylglycerol. Last, the enzyme diacylglycerol O-acyltransferase synthesizes triacylglycerol from diacylglycerol and a fatty acyl-CoA.

## Proteins
Glycerol-3-phosphate acyltransferase 1, mitochondrial (GPAM, Q9HCL2); Glycerol-3-phosphate dehydrogenase [NAD(+)], cytoplasmic (GPD1, P21695); 1-acyl-sn-glycerol-3-phosphate acyltransferase alpha (AGPAT1, Q99943); Diacylglycerol O-acyltransferase 1 (DGAT1, O75907); Phosphatidate phosphatase LPIN1 (LPIN1, Q14693)

## Metabolites
Coenzyme A; DG(16:0/24:0/0:0); Dihydroxyacetone phosphate; Glycerol 3-phosphate; Hydrogen Ion; LPA(16:0/0:0); NAD; NADH; PA(16:0/24:0); Palmityl-CoA; Phosphate; TG(16:0/24:0/16:0); Tetracosanoyl-CoA; Water

## Reactions
1. NADH + Dihydroxyacetone phosphate + Hydrogen Ion => NAD + Glycerol 3-phosphate; enzyme: Glycerol-3-phosphate dehydrogenase [NAD(+)], cytoplasmic (GPD1)
2. Palmityl-CoA + Glycerol 3-phosphate => Coenzyme A + LPA(16:0/0:0); enzyme: Glycerol-3-phosphate acyltransferase 1, mitochondrial (GPAM)
3. Tetracosanoyl-CoA + LPA(16:0/0:0) => Coenzyme A + PA(16:0/24:0); enzyme: 1-acyl-sn-glycerol-3-phosphate acyltransferase alpha (AGPAT1)
4. Water + PA(16:0/24:0) => DG(16:0/24:0/0:0) + Phosphate; enzyme: Phosphatidate phosphatase LPIN1 (LPIN1)
5. Palmityl-CoA + DG(16:0/24:0/0:0) => Coenzyme A + TG(16:0/24:0/16:0); enzyme: Diacylglycerol O-acyltransferase 1 (DGAT1)

## Linked pathways
Glycolysis via Dihydroxyacetone phosphate

## References
PMID 18238778, PMID 21873652, PMID 16214399, PMID 8944226, PMID 24549054, PMID 7772607, PMID 14702039, PMID 17974005

Pathway: De Novo Triacylglycerol Biosynthesis TG(16:0/24:0/16:0) (SMP0017739, PW018614)